One subsystem of bin8.mdl (vicru93/Community-scale-metabolic-modelling-in-AD), a genome-scale metabolic model of an organism or community that the file does not name: 9 reactions and 10 genes.
The model file names no subsystems; reactions are grouped by the subsystem or pathway that their identifiers have in BiGG, VMH, KEGG or MetaCyc, so a group may be only a fragment of its pathway.

1. (R)-Mevalonate:NADP+ oxidoreductase (CoA acylating), EC 1.1.1.34
   2 NADPH + 2 H+ + HMG-CoA -> 2 NADP + CoA + Mevalonic acid  (cytosol)
   Genes: bin8_SPAdes_re-assembly_contigs.fa_assembly.RAST.CDS.770_mRNA and bin8_SPAdes_re-assembly_contigs.fa_assembly.RAST.CDS.770

2. ATP:(R)-mevalonate 5-phosphotransferase, EC 2.7.1.36
   ATP + Mevalonic acid -> ADP + H+ + 5-phosphomevalonate  (cytosol)
   Genes: bin8_SPAdes_re-assembly_contigs.fa_assembly.RAST.CDS.694 and bin8_SPAdes_re-assembly_contigs.fa_assembly.RAST.CDS.694_mRNA

3. ATP:(R)-5-phosphomevalonate phosphotransferase, EC 2.7.4.2
   ATP + H+ + 5-phosphomevalonate -> ADP + 5-diphosphomevalonate  (cytosol)

4. ATP:(R)-5-diphosphomevalonate carboxy-lyase (adding ATP; isopentenyl-diphosphate-forming), EC 4.1.1.33
   ATP + 5-diphosphomevalonate -> ADP + Phosphate + CO2 + Isopentenyldiphosphate  (cytosol)
   Genes: bin8_SPAdes_re-assembly_contigs.fa_assembly.RAST.CDS.947 and bin8_SPAdes_re-assembly_contigs.fa_assembly.RAST.CDS.947_mRNA

5. Isopentenyl-diphosphate delta3-delta2-isomerase, EC 5.3.3.2
   Isopentenyldiphosphate <-> DMAPP  (cytosol)
   Genes: bin8_SPAdes_re-assembly_contigs.fa_assembly.RAST.CDS.500_mRNA and bin8_SPAdes_re-assembly_contigs.fa_assembly.RAST.CDS.500

6. Dimethylallyl-diphosphate:isopentenyl-diphosphate, EC 2.5.1.1
   Isopentenyldiphosphate + DMAPP -> Geranyldiphosphate + PPi + H+  (cytosol)

7. Geranyl-diphosphate:isopentenyl-diphosphate geranyltrans-transferase, EC 2.5.1.10
   Isopentenyldiphosphate + Geranyldiphosphate -> PPi + H+ + Farnesyldiphosphate  (cytosol)

8. (2E,6E)-farnesyl-diphosphate:isopentenyl-diphosphate farnesyltranstransferase (adding 3 isopentenyl units), EC 2.5.1.83
   3 Isopentenyldiphosphate + Farnesyldiphosphate -> 3 PPi + 3 H+ + all-trans-Hexaprenyl diphosphate  (cytosol)

9. isopentenyl phosphate kinase, EC 2.7.4.-, 2.7.4.26
   ATP + H+ + Isopentenyl phosphate <-> ADP + Isopentenyldiphosphate  (cytosol)
   Genes: bin8_SPAdes_re-assembly_contigs.fa_assembly.RAST.CDS.695_mRNA and bin8_SPAdes_re-assembly_contigs.fa_assembly.RAST.CDS.695

Genes: bin8_SPAdes_re-assembly_contigs.fa_assembly.RAST.CDS.500_mRNA, bin8_SPAdes_re-assembly_contigs.fa_assembly.RAST.CDS.500, bin8_SPAdes_re-assembly_contigs.fa_assembly.RAST.CDS.770_mRNA, bin8_SPAdes_re-assembly_contigs.fa_assembly.RAST.CDS.770, bin8_SPAdes_re-assembly_contigs.fa_assembly.RAST.CDS.947, bin8_SPAdes_re-assembly_contigs.fa_assembly.RAST.CDS.947_mRNA, bin8_SPAdes_re-assembly_contigs.fa_assembly.RAST.CDS.694, bin8_SPAdes_re-assembly_contigs.fa_assembly.RAST.CDS.694_mRNA, bin8_SPAdes_re-assembly_contigs.fa_assembly.RAST.CDS.695_mRNA, bin8_SPAdes_re-assembly_contigs.fa_assembly.RAST.CDS.695

Subsystem: Terpenoid backbone biosynthesis